Carnitine shuttle (peroxisomal) in Homo sapiens
Subsystem of blankName (saracardoso/Metabolic_Models), a genome-scale metabolic model of Homo sapiens. It holds 8 reactions and 7 genes.

reaction | equation | compartment | EC | gene rule | PMID
MAR03027 | L-carnitine [cytosol] + malonyl-carnitin [peroxisome] ⇌ L-carnitine [peroxisome] + malonyl-carnitin [cytosol] | several | - | - | 14598172, 18406340, 6361812, 8132483, 1735445, 1988962, 2351134, 2355017, 7892212
MAR03028 | CoA + malonyl-carnitin ⇌ L-carnitine + malonyl-CoA | peroxisome | 2.3.1.21 | CPT1A or CPT1C or CPT1B | 1735445, 1988962, 2355017, 6361812, 7892212
MAR03029 | L-carnitine [cytosol] + O-acetylcarnitine [peroxisome] ⇌ L-carnitine [peroxisome] + O-acetylcarnitine [cytosol] | several | - | CRAT | 14598172, 1735445, 18406340, 1988962, 2351134, 2355017, 6361812, 7892212, 8132483
MAR03030 | CoA + O-acetylcarnitine ⇌ acetyl-CoA + L-carnitine | peroxisome | 2.3.1.7 | CRAT | 2351134, 12562770, 14598172, 2351134, 6361812, 8132483
MAR03035 | L-carnitine [cytosol] + O-propanoylcarnitine [peroxisome] ⇌ L-carnitine [peroxisome] + O-propanoylcarnitine [cytosol] | several | - | SLC25A20 or SLC25A29 | -
MAR03037 | CoA + O-propanoylcarnitine ⇌ L-carnitine + propanoyl-CoA | peroxisome | 2.3.1.137 | CRAT | 2351134, 12562770
MAR03033 | L-carnitine [cytosol] + L-octanoylcarnitine [peroxisome] → L-carnitine [peroxisome] + L-octanoylcarnitine [cytosol] | several | - | SLC25A20 or SLC25A29 | 14598172, 18406340, 6361812, 8132483, 1735445, 1988962, 2351134, 2355017, 7892212 Closed in the default model.
MAR03034 | CoA + L-octanoylcarnitine → L-carnitine + octanoyl-CoA | peroxisome | 2.3.1.137 | CROT | 1735445, 1988962, 2355017, 6361812, 7892212 Closed in the default model.

Genes: CPT1A, CPT1C, CPT1B, CRAT, SLC25A20, SLC25A29, CROT